1502.0 (lanl/friendlyNets): Arginine and proline metabolism
Organism: Clostridium perfringens
15 reactions and 27 genes.
The model file names no subsystems; reactions are grouped by the subsystem or pathway that their identifiers have in BiGG, VMH, KEGG or MetaCyc, so a group may be only a fragment of its pathway.

1. ATP:L-glutamate 5-phosphotransferase (rxn00179_c0), EC 2.7.2.11
   ATP + L-Glutamate -> L-Glutamyl 5-phosphate + ADP  (cytosol)
   Genes: proB [WP_003450599.1]

2. L-glutamate-5-semialdehyde:NADP+ 5-oxidoreductase (phosphorylating) (rxn02373_c0), EC 1.2.1.41
   NADPH + H+ + L-Glutamyl 5-phosphate -> L-Glutamate5-semialdehyde + NADP + Phosphate  (cytosol)
   Genes: WP_003456824.1

3. L-glutamate 5-semialdehyde dehydratase (spontaneous) (rxn02374_c0)
   L-Glutamate5-semialdehyde -> H2O + H+ + 1-Pyrroline-5-carboxylate  (cytosol)

4. L-Proline:NADP+ 5-oxidoreductase (rxn00931_c0), EC 1.5.1.2
   NADP + L-Proline <-> 1-Pyrroline-5-carboxylate + NADPH + 2 H+  (cytosol)
   Genes: proC [WP_003459984.1]

5. L-Proline:NAD+ 5-oxidoreductase (rxn00929_c0), EC 1.5.1.2
   NAD + L-Proline <-> NADH + 2 H+ + 1-Pyrroline-5-carboxylate  (cytosol)
   Genes: proC [WP_003459984.1]

6. L-Ornithine:2-oxo-acid aminotransferase (rxn00467_c0), EC 2.6.1.13
   L-Glutamate + L-Glutamate5-semialdehyde -> 2-Oxoglutarate + Ornithine  (cytosol)

7. Carbamoyl-phosphate:L-ornithine carbamoyltransferase (rxn01019_c0), EC 2.1.3.3
   Ornithine + Carbamoylphosphate -> Phosphate + H+ + Citrulline  (cytosol)
   Genes: argF [WP_003462779.1]

8. Acetyl-CoA:L-glutamate N-acetyltransferase (rxn00192_c0), EC 2.3.1.1
   Acetyl-CoA + L-Glutamate -> N-Acetyl-L-glutamate + CoA + H+  (cytosol)
   Genes: WP_003468556.1 or I6G60_RS12075 [WP_003474296.1] or WP_003451929.1 or WP_003466762.1 or WP_025648073.1 or WP_057231326.1 or WP_057231180.1 or I6G60_RS05515 [WP_057231790.1] or I6G60_RS08500 [WP_003449110.1] or WP_003480605.1 or I6G60_RS14205 [WP_003455413.1] or WP_025648846.1 or WP_071241060.1 or WP_004458221.1 or WP_003455744.1 or WP_049039843.1 or WP_003480429.1

9. Creatinine iminohydrolase (rxn02090_c0), EC 3.5.4.1, 3.5.4.21
   Creatinine + H2O + H+ <-> N-Methylhydantoin + NH3  (cytosol)
   Genes: WP_057230900.1

10. L-Arginine iminohydrolase (rxn00395_c0), EC 3.5.3.6
   H2O + L-Arginine -> Citrulline + NH3  (cytosol)
   Genes: WP_003462829.1

11. L-arginine carboxy-lyase (agmatine-forming) (rxn00405_c0), EC 4.1.1.19
   L-Arginine + H+ -> Agmatine + CO2  (cytosol)
   Genes: WP_003480261.1

12. Agmatine amidinohydrolase (rxn00858_c0), EC 3.5.3.11
   H2O + Agmatine -> Urea + Putrescine  (cytosol)
   Genes: speB [WP_057230776.1]

13. L-Arginine amidinohydrolase (rxn00394_c0), EC 3.5.3.1
   H2O + L-Arginine -> Urea + Ornithine  (cytosol)
   Genes: WP_057230714.1

14. 4-Aminobutyraldehyde:NAD+ oxidoreductase (rxn01459_c0), EC 1.2.1.3
   4-Aminobutanal + H2O + NADP -> NADPH + 2 H+ + GABA  (cytosol)
   Genes: WP_057232132.1

15. 4-aminobutanal:NAD+ 1-oxidoreductase (rxn01851_c0), EC 1.2.1.-, 1.2.1.19, 1.2.1.3
   H2O + NAD + 4-Aminobutanal -> NADH + 2 H+ + GABA  (cytosol)
   Genes: WP_057232132.1

Genes: proB, WP_003468556.1, I6G60_RS12075, WP_003451929.1, WP_003466762.1, WP_025648073.1, WP_057231326.1, WP_057231180.1, I6G60_RS05515, I6G60_RS08500, WP_003480605.1, I6G60_RS14205, WP_025648846.1, WP_071241060.1, WP_004458221.1, WP_003455744.1, WP_049039843.1, WP_003480429.1, WP_057230900.1, WP_003462829.1, WP_003480261.1, WP_057230714.1, proC, speB, WP_057232132.1, WP_003456824.1, argF